A KEGG organism pathway
Organism: Salmonella enterica subsp. enterica serovar Typhi Ty2 (Prokaryotes > Bacteria > Enterobacteria > Salmonella)
Derived from the reference map by orthology, which does not show that the pathway is active here.

## Reaction sequence 1
1. Phosphatidate => CDP-diacylglycerol. CTP + Phosphatidate <=> Diphosphate + CDP-diacylglycerol (R01799, EC 2.7.7.41). Catalysed by phosphatidate cytidylyltransferase: cdsA (t0223).
2. CDP-diacylglycerol => Phosphatidylserine. CDP-diacylglycerol + L-Serine <=> CMP + Phosphatidylserine (R01800, EC 2.7.8.8). Catalysed by CDP-diacylglycerol---serine O-phosphatidyltransferase: pssA (t0258).
3. Phosphatidylserine => Phosphatidylethanolamine. Phosphatidylserine <=> Phosphatidylethanolamine + CO2 (R02055, EC 4.1.1.65). Catalysed by phosphatidylserine decarboxylase: psd (t4400).

## Further reactions
1,2-Diacyl-sn-glycerol => Phosphatidate. ATP + 1,2-Diacyl-sn-glycerol <=> ADP + Phosphatidate (R02240, EC 2.7.1.107). Catalysed by diacylglycerol kinase (ATP): dgkA (t4142).
Phosphatidylcholine => 1-Acyl-sn-glycero-3-phosphocholine. Phosphatidylcholine + H2O <=> 1-Acyl-sn-glycero-3-phosphocholine + Fatty acid (R01315, EC 3.1.1.4). Catalysed by phospholipase A1/A2: pldA (t3340).
Phosphatidylcholine => 2-Acyl-sn-glycero-3-phosphocholine. Phosphatidylcholine + H2O <=> 2-Acyl-sn-glycero-3-phosphocholine + Fatty acid (R01316, EC 3.1.1.32). Catalysed by phospholipase A1/A2: pldA.
sn-Glycero-3-phosphocholine => sn-Glycerol 3-phosphate + Choline. sn-Glycero-3-phosphocholine + H2O <=> Choline + sn-Glycerol 3-phosphate (R01030, EC 3.1.4.46). Catalysed by glycerophosphoryl diester phosphodiesterase: glpQ (t0582), ugpQ (t3968).
sn-Glycerol 3-phosphate <=> Glycerone phosphate. sn-Glycerol 3-phosphate + NAD+ <=> Glycerone phosphate + NADH + H+ (R00842, EC 1.1.1.94). Catalysed by glycerol-3-phosphate dehydrogenase (NAD(P)+): gpsA (t3819).
1-Acyl-sn-glycerol 3-phosphate => Phosphatidate. Phosphatidate + CoA <=> 1-Acyl-sn-glycerol 3-phosphate + Acyl-CoA (R02241, EC 2.3.1.51). Catalysed by 1-acyl-sn-glycerol-3-phosphate acyltransferase: plsC (t3094).
sn-Glycerol 3-phosphate <=> Glycerone phosphate. sn-Glycerol 3-phosphate + NADP+ <=> Glycerone phosphate + NADPH + H+ (R00844, EC 1.1.1.94). Catalysed by glycerol-3-phosphate dehydrogenase (NAD(P)+): gpsA.
sn-Glycerol 3-phosphate <=> Glycerone phosphate. sn-Glycerol 3-phosphate + FAD <=> Glycerone phosphate + FADH2 (R00848, EC 1.1.5.3). Catalysed by glycerol-3-phosphate dehydrogenase: glpA (t0580), glpD (t3987); glycerol-3-phosphate dehydrogenase subunit B: glpB (t0579); glycerol-3-phosphate dehydrogenase subunit C: glpC (t0578).
sn-Glycerol 3-phosphate => 1-Acyl-sn-glycerol 3-phosphate. sn-Glycerol 3-phosphate + Acyl-CoA <=> 1-Acyl-sn-glycerol 3-phosphate + CoA (R00851, EC 2.3.1.15). Catalysed by glycerol-3-phosphate O-acyltransferase: plsB (t4141).
sn-Glycerol 3-phosphate => 1-Acyl-sn-glycerol 3-phosphate. Acyl phosphate + sn-Glycerol 3-phosphate <=> 1-Acyl-sn-glycerol 3-phosphate + Orthophosphate (R12241, EC 2.3.1.275). Catalysed by acyl phosphate:glycerol-3-phosphate acyltransferase: t3127.
Phosphatidylserine => 2-Acyl-sn-glycero-3-phosphoserine. Phosphatidylserine + H2O <=> 2-Acyl-sn-glycero-3-phosphoserine + Fatty acid (R04034, EC 3.1.1.32). Catalysed by phospholipase A1/A2: pldA.
Ethanolamine <=> Acetaldehyde. Ethanolamine <=> Acetaldehyde + Ammonia (R00749, EC 4.3.1.7). Catalysed by ethanolamine ammonia-lyase large subunit: eutB (t0400); ethanolamine ammonia-lyase small subunit: eutC (t0401); ethanolamine utilization protein EutA: eutA (t0399).
Phosphatidylethanolamine => 1-Acyl-sn-glycero-3-phosphoethanolamine. Phosphatidylethanolamine + H2O <=> 1-Acyl-sn-glycero-3-phosphoethanolamine + Fatty acid (R02053, EC 3.1.1.4). Catalysed by phospholipase A1/A2: pldA.
sn-Glycero-3-phosphoethanolamine => Ethanolamine + sn-Glycerol 3-phosphate. sn-Glycero-3-phosphoethanolamine + H2O <=> Ethanolamine + sn-Glycerol 3-phosphate (R01470, EC 3.1.4.46). Catalysed by glycerophosphoryl diester phosphodiesterase: glpQ, ugpQ.
Phosphatidylethanolamine => 2-Acyl-sn-glycero-3-phosphoethanolamine. Phosphatidylethanolamine + H2O <=> 2-Acyl-sn-glycero-3-phosphoethanolamine + Fatty acid (R02054, EC 3.1.1.32). Catalysed by phospholipase A1/A2: pldA.
2-Acyl-sn-glycero-3-phosphoethanolamine => Phosphatidylethanolamine. Acyl-[acyl-carrier protein] + 2-Acyl-sn-glycero-3-phosphoethanolamine <=> Acyl-carrier protein + Phosphatidylethanolamine (R04864, EC 2.3.1.40). Catalysed by acyl-[acyl-carrier-protein]-phospholipid O-acyltransferase / long-chain-fatty-acid--[acyl-carrier-protein] ligase: aas (t2919).
CDP-diacylglycerol => Phosphatidate. CDP-diacylglycerol + H2O <=> CMP + Phosphatidate (R01797, EC 3.6.1.26). Catalysed by CDP-diacylglycerol pyrophosphatase: cdh (t3555).
CDP-diacylglycerol => Phosphatidylglycerophosphate. CDP-diacylglycerol + sn-Glycerol 3-phosphate <=> CMP + Phosphatidylglycerophosphate (R01801, EC 2.7.8.5). Catalysed by CDP-diacylglycerol---glycerol-3-phosphate 3-phosphatidyltransferase: pgsA (t0931).
Phosphatidylglycerophosphate => Phosphatidylglycerol. Phosphatidylglycerophosphate + H2O <=> Phosphatidylglycerol + Orthophosphate (R02029, EC 3.1.3.27). Catalysed by phosphatidylglycerophosphatase A: t2443; phosphatidylglycerophosphatase B: pgpB (t1623); phosphatidylglycerophosphatase C: yfhB (t0288).
Phosphatidylglycerol => Cardiolipin. 2 Phosphatidylglycerol <=> Cardiolipin + Glycerol (R07390, EC 2.7.8.-). Catalysed by cardiolipin synthase A/B: cls (t1651), ybhO (t2076).
Phosphatidylglycerol => Cardiolipin. Phosphatidylglycerol + Phosphatidylethanolamine <=> Cardiolipin + Ethanolamine (R11062, EC 2.7.8.-). Catalysed by cardiolipin synthase C: t1772.

## Other genes on the map
pldB (t3336): lysophospholipase L2 [K01048; EC 3.1.1.5]

## Compounds on the reference map, across all species
Acyl-CoA; L-Serine; Acetaldehyde; sn-Glycerol 3-phosphate; Glycerone phosphate; Choline; Phosphatidylcholine; Ethanolamine; CDP-diacylglycerol; CDP-choline; Phosphatidylglycerol; Ethanolamine phosphate; Phosphatidylethanolamine; Phosphatidate; CDP-glycerol; CDP-ethanolamine; Choline phosphate; sn-Glycerol 1-phosphate; 1,2-Diacyl-sn-glycerol; sn-Glycero-3-phosphocholine; 1-Acyl-sn-glycerol 3-phosphate; 1-Phosphatidyl-D-myo-inositol; N-Methylethanolamine phosphate; sn-Glycero-3-phosphoethanolamine; Phosphatidyl-N-methylethanolamine; Acetylcholine; Phosphatidylserine; Acylglycerone phosphate; 1-Acylglycerophosphoinositol; L-Serine-phosphoethanolamine; Phosphatidylglycerophosphate; 2-Acyl-sn-glycerol 3-phosphate; 1-Acyl-sn-glycero-3-phosphocholine; 2-Acyl-sn-glycero-3-phosphocholine; Phosphatidyl-N-dimethylethanolamine; 1-Acyl-sn-glycero-3-phosphoethanolamine; 3-(O-Geranylgeranyl)-sn-glycerol 1-phosphate; 2,3-Bis-(O-geranylgeranyl)-sn-glycerol 1-phosphate; 2-Acyl-sn-glycero-3-phosphoethanolamine; 2-Acyl-sn-glycero-3-phosphoserine; Aminoacyl-phosphatidylglycerol; Cardiolipin; Triethanolamine; Diethanolamine; Phosphodimethylethanolamine; CDP-2,3-bis-(O-geranylgeranyl)-sn-glycerol; 1-Acyl-sn-glycero-3-phosphoserine; 1-Acyl-sn-glycero-3-phosphoglycerol; Monolysocardiolipin; Diacylglycerylhomoserine; Diacylglyceryl-N,N,N-trimethylhomoserine; 2,3-Bis-(O-geranylgeranyl)-sn-glycero-1-phospho-L-serine; 2,3-Bis-(O-phytanyl)-sn-glycerol 1-phosphate; Heptaprenylglyceryl phosphate; Heptaprenylglycerol; Diacetylheptaprenylglycerol

Name of this pathway: Glycerophospholipid metabolism - Salmonella enterica subsp. enterica serovar Typhi Ty2
KEGG pathway stt00564
Class: Metabolism > Lipid metabolism

## Modules complete in this genome
Phosphatidylethanolamine (PE) biosynthesis, PA => PS => PE (M00093)

## Related pathways
Glycolysis / Gluconeogenesis; Glycine, serine and threonine metabolism; Glycerolipid metabolism; Inositol phosphate metabolism; Ether lipid metabolism; Pyruvate metabolism
